Generated by homology with MetaCyc database (JunGeng/Microbiota-D3): TCA cycle V (2-oxoglutarate:ferredoxin oxidoreductase)
Organism: an organism or community that the file does not name
4 reactions and 7 genes.

- (S)-malate ⇌ fumarate + H2O in the system. fumarase;fumarate hydratase;fumarase C;fumarase A;fumarase B (EC 4.2.1.2), encoded by WP_002569314.1 or WP_002578248.1.
- acetyl-CoA + oxaloacetate + H2O → citrate + CoA + H+ in the system. citrate synthase (EC 2.3.3.16, 2.3.3.1), encoded by WP_002567746.1 or WP_002574968.1.
- NADP+ + D-threo-isocitrate ⇌ 2-oxoglutarate + CO2 + NADPH in the system. isocitrate dehydrogenase;NADP-dependent isocitrate dehydrogenase;NADP+-dependent isocitrate dehydrogenase (EC 1.1.1.42), encoded by WP_002576970.1.
- 2-oxoglutarate + CoA + 2 Oxidized-ferredoxins ⇌ CO2 + H+ + 2 Reduced-ferredoxins + succinyl-CoA in the system. 2-oxoglutarate synthase;2-oxoglutarate:acceptor oxidoreductase;2-oxoglutarate:ferredoxin oxidoreductase (EC 1.2.7.3), encoded by WP_002567900.1 or WP_002567901.1.

Genes: WP_002569314.1, WP_002578248.1, WP_002567746.1, WP_002574968.1, WP_002567900.1, WP_002567901.1, WP_002576970.1